# Cardiolipin Biosynthesis CL(18:1(9Z)/20:3(11Z,14Z,17Z)/20:2(11Z,14Z)/20:2(11Z,14Z)) (SMP0654259)

Organism: Rattus norvegicus
Category: Metabolite Pathway / Metabolic
Propagated by homology from SMP02154

## Summary
Cardiolipin (CL) is an important component of the inner mitochondrial membrane where it constitutes about 20% of the total lipid composition. It is essential for the optimal function of numerous enzymes that are involved in mitochondrial energy metabolism (Wikipedia). Cardiolipin biosynthesis occurs mainly in the mitochondria, but there also exists an alternative synthesis route for CDP-diacylglycerol that takes place in the endoplasmic reticulum. This second route may supplement this pathway. All membrane-localized enzymes are coloured dark green in the image. First, dihydroxyacetone phosphate (or glycerone phosphate) from glycolysis is used by the cytosolic enzyme glycerol-3-phosphate dehydrogenase [NAD(+)] to synthesize sn-glycerol 3-phosphate. Second, the mitochondrial outer membrane enzyme glycerol-3-phosphate acyltransferase esterifies an acyl-group to the sn-1 position of sn-glycerol 3-phosphate to form 1-acyl-sn-glycerol 3-phosphate (lysophosphatidic acid or LPA). Third, the enzyme 1-acyl-sn-glycerol-3-phosphate acyltransferase converts LPA into phosphatidic acid (PA or 1,2-diacyl-sn-glycerol 3-phosphate) by esterifying an acyl-group to the sn-2 position of the glycerol backbone. PA is then transferred to the inner mitochondrial membrane to continue cardiolipin synthesis. Fourth, magnesium-dependent phosphatidate cytidylyltransferase catalyzes the conversion of PA into CDP-diacylglycerol. Fifth, CDP-diacylglycerol--glycerol-3-phosphate 3-phosphatidyltransferase synthesizes phosphatidylglycerophosphate (PGP). Sixth, phosphatidylglycerophosphatase and protein-tyrosine phosphatase dephosphorylates PGP to form phosphatidylglycerol (PG). Last, cardiolipin synthase catalyzes the synthesis of cardiolipin by transferring a phosphatidyl group from a second CDP-diacylglycerol to PG. It requires a divalent metal cation cofactor.

## References
PMID 15057822, PMID 22673903, PMID 15489334, PMID 15632090